Starch and sucrose metabolism in Gardnerella vaginalis 14019 MetR
Subsystem of AGORA2 Gardnerella vaginalis 14019 MetR, a genome-scale metabolic model of Gardnerella vaginalis 14019 MetR, version 2.01. It holds 18 reactions and 8 genes.
Reactions are grouped by the subsystem they have in other AGORA2 strains.

reaction | equation | compartment | EC | gene rule | PMID
AMY1e: Alpha-Amylase, Extracellular (Strch1 -> Strch2) | 8 H2O + starch, structure 1 (1,6-{7[1,4-Glc], 4[1,4-Glc]}) → 8 D-glucose + starch, structure 2 (1,6-{2[1,4-Glc], [1,4-Glc]}) | extracellular | - | - | -
O16G2e: Oligo-1, 6-Glucosidase (Strch2 ->Strch3), Extracellular | H2O + starch, structure 2 (1,6-{2[1,4-Glc], [1,4-Glc]}) → D-glucose + Maltose | extracellular | - | - | -
DEXTRINASE: Maltodextrin glucosidase (dextrin) | Dextrin + 5 H2O → 6 D-glucose | cytoplasm | 3.2.1.20 | AM507_RS00015 | -
MLTP4: Maltose phosphorylase | Maltose + phosphate ⇌ beta D-Glucose 1-phosphate + D-glucose | cytoplasm | 2.4.1.8 | AM507_RS01605 and AM507_RS01605 | -
TREGLUDR2: alpha,alpha-Trehalose:orthophosphate beta-D-glucosyltransferase | phosphate + Trehalose ⇌ beta D-Glucose 1-phosphate + D-glucose | cytoplasm | 2.4.1.64 | AM507_RS01605 and AM507_RS01605 | -
GLCP: glycogen phosphorylase | Glycogen + phosphate → D-Glucose 1-phosphate | cytoplasm | - | AM507_RS00280 | -
ISOMALT: Isomaltose 6-alpha-D-glucanohydrolase | H2O + Isomaltose, Brachiose → 2 D-glucose | cytoplasm | 3.2.1.10 | AM507_RS00015 | -
MTI: maltose trehalose isomerase | Trehalose ⇌ Maltose | cytoplasm | 5.4.99.16 | AM507_RS06280 | -
AMALT1: Amylomaltase (maltotriose) | Maltose + maltotriose → D-glucose + Maltotetraose | cytoplasm | 2.4.1.25 | AM507_RS06250 or AM507_RS01410 | -
AMALT2: Amylomaltase (maltotetraose) | Maltose + Maltotetraose → D-glucose + maltopentaose | cytoplasm | 2.4.1.25 | AM507_RS06250 or AM507_RS01410 | -
AMALT3: Amylomaltase (maltopentaose) | Maltose + maltopentaose → D-glucose + Maltohexaose | cytoplasm | 2.4.1.25 | AM507_RS06250 or AM507_RS01410 | -
AMALT4: Amylomaltase (maltohexaose) | Maltose + Maltohexaose → D-glucose + maltoheptaose | cytoplasm | 2.4.1.25 | AM507_RS06250 or AM507_RS01410 | -
MLTG5: Maltodextrin glucosidase (maltoheptaose) | H2O + maltoheptaose → D-glucose + Maltohexaose | cytoplasm | 3.2.1.1 | AM507_RS00015 | -
MLTG4: Maltodextrin glucosidase (maltohexaose) | H2O + Maltohexaose → D-glucose + maltopentaose | cytoplasm | 3.2.1.1 | AM507_RS00015 | -
MLTG3: Maltodextrin glucosidase (maltopentaose) | H2O + maltopentaose → D-glucose + Maltotetraose | cytoplasm | 3.2.1.1 | AM507_RS00015 | -
MLTG2: Maltodextrin glucosidase (maltotetraose) | H2O + Maltotetraose → D-glucose + maltotriose | cytoplasm | 3.2.1.1 | AM507_RS00015 | -
MLTG1: Maltodextrin Glucosidase (Maltotriose) | H2O + maltotriose → D-glucose + Maltose | cytoplasm | 3.2.1.20 | AM507_RS00015 | -
MALT: Alpha-Glucosidase | H2O + Maltose → 2 D-glucose | cytoplasm | 3.2.1.20 | AM507_RS00015 or AM507_RS03170 or AM507_RS06310 | -